AGORA2 Streptococcus agalactiae GB00640: Exchange/demand reaction
Organism: Streptococcus agalactiae GB00640
482 reactions and 123 genes.

- ATP + H2O -> ADP + H+ + phosphate in the cytosol. Demand for ATP, Cytosolic, no gene assigned. MetaNetX MNXR892.
- -> DNA replication in the cytosol. DNA replication, encoded by SAG0334_RS111895 and SAG0334_RS116385 and SAG0334_RS118905 and unknown gene and (SAG0334_RS118810 or QOR44_RS07790) and (WP_000282448.1 or WP_000609586.1 or SAG0334_RS118300) and SAG0334_RS113020 and SAG0334_RS113085 and SAG0334_RS111590 and SAG0334_RS111995 and SAG0334_RS118690 and (WP_000221690.1 or SAG0334_RS118815) and SAG0334_RS114665 and (SAG0334_RS111495 or WP_001152977.1) and SAG0334_RS112515 and unknown gene and SAG0334_RS113015 and (WP_000246611.1 or SAG0334_RS111250) and SAG0334_RS115490 and (QOR44_RS03030 or WP_000134193.1 or SAG0334_RS112850) and (SAG0334_RS119750 or WP_000196883.1 or WP_000714054.1) and SAG0334_RS112195 and (SAG0334_RS114670 or dnaA).
- -> Protein biosynthesis in the cytosol. Protein biosynthesis, encoded by SAG0334_RS114865 and SAG0334_RS116815 and SAG0334_RS111545 and SAG0334_RS120345 and SAG0334_RS115585 and SAG0334_RS116795 and SAG0334_RS120700 and SAG0334_RS117165 and SAG0334_RS116850 and SAG0334_RS119130 and SAG0334_RS118305 and SAG0334_RS116810 and (SAG0334_RS116820 or SAG0334_RS113540) and SAG0334_RS120095 and SAG0334_RS116770 and SAG0334_RS118480 and SAG0334_RS116880 and SAG0334_RS116775 and SAG0334_RS113620 and SAG0334_RS117535 and SAG0334_RS116765 and SAG0334_RS116930 and SAG0334_RS113615 and SAG0334_RS119740 and SAG0334_RS116840 and SAG0334_RS117560 and SAG0334_RS116785 and SAG0334_RS116805 and SAG0334_RS117170 and SAG0334_RS117555 and SAG0334_RS116170 and SAG0334_RS112085 and SAG0334_RS115785 and SAG0334_RS116890 and SAG0334_RS111790 and SAG0334_RS118295 and SAG0334_RS116800 and SAG0334_RS120035 and SAG0334_RS112395 and SAG0334_RS117570 and SAG0334_RS119970 and SAG0334_RS120350 and SAG0334_RS116760 and SAG0334_RS115060 and SAG0334_RS114550 and SAG0334_RS118485 and SAG0334_RS119975 and SAG0334_RS115090 and SAG0334_RS116870 and SAG0334_RS114615 and SAG0334_RS120045 and SAG0334_RS116780 and SAG0334_RS116835 and SAG0334_RS116825 and SAG0334_RS118475 and (SAG0334_RS116390 or WP_000163894.1) and SAG0334_RS115135 and SAG0334_RS116750 and SAG0334_RS117800 and SAG0334_RS117135 and SAG0334_RS116790 and SAG0334_RS117110 and SAG0334_RS113920 and SAG0334_RS113740 and SAG0334_RS114880 and SAG0334_RS117565 and SAG0334_RS114725 and SAG0334_RS112580 and unknown gene and SAG0334_RS118975 and SAG0334_RS116160 and SAG0334_RS117725 and SAG0334_RS116875 and SAG0334_RS111800 and SAG0334_RS116845 and SAG0334_RS116755 and SAG0334_RS116830.
- -> RNA transcription in the cytosol. RNA transcription, encoded by unknown genes and SAG0334_RS112535 and SAG0334_RS120120 and SAG0334_RS112520 and SAG0334_RS112540 and SAG0334_RS120180 and SAG0334_RS116885 and (SAG0334_RS117355 or WP_000754611.1) and SAG0334_RS116945 and SAG0334_RS116940 and (rpoD or SAG0334_RS119755) and SAG0334_RS120810.
Boundary reactions, cytosol, leaves the system: 5-deoxyribose; 5-Methylthio-D-ribose; Hydroquinone; Sodium; Biotin; 5-Deoxyadenosine; teichuronic acid (GlcA + GalNac, 45 repeating unit).
Boundary reactions, cytosol, both ways: 4,5-dihydroxy-2,3-pentanedione; Produced biomass; Peptidoglycan polymer (n-1 subunits); Sulfur.
Boundary reactions, extracellular space, both ways: 1-hydroxy S-ibuprofen; 1-hydroxy S-ibuprofen-glucuronide; 1-OH-midazolam-glucuronide; 1-OH-midazolam; meso-2,6-Diaminoheptanedioate; 2-hydroxy-atorvastatin-acid / ortho-hydroxy-atorvastatin acid; 2-hydroxy-atorvastatin-acyl-glucuronide; 2-hydroxy-atorvastatin-lactone / ortho-hydroxy-atorvastatin lactone; 2-hydroxy-atorvastatin-lactone-glucuronide; 2-hydroxy-S-ibuprofen; 2-hydroxy S-ibuprofen-glucuronide; 2-Hydroxycarbamazepine; 2-Hydroxy Carbamazepine Glucuronide; 2-Hydroxymetronidazole; 2-Hydroxymetronidazole Glucuronide; 3-hydroxy S-ibuprofen; 3-hydroxy S-ibuprofen-glucuronide; 3-methoxy-acetaminophen; 3-Hydroxycarbamazepine; 3-Hydroxy Carbamazepine Glucuronide; 3-Hydroxydesloratadine; 3-Hydroxydesloratadine Glucuronide; 3-Hydroxy N-Desethylamiodarone (3-Hydroxy_MDEA) (M8); 3-Hydroxy N-Desethylamiodarone Glucuronide (3-Hydroxy_MDEA_Glc) (M15); 3-Hydroxymorphinan; 3-Hydroxymorphinan O-Glucuronide; 4-Amino-5-hydroxymethyl-2-methylpyrimidine; 4-Dehydroxytempol; 4-Dehydroxytempol 1-O-Glucuronide; 4-OH-midazolam-glucuronide; 4-Hydroxydiclofenac; 4-Hydroxydiclofenac Glucuronide; 4-Hydroxybenzyl Ketoprofen; 4-Hydroxybenzyl Ketoprofen Glucuronide; 4-Hydroxy Levamisole (M1); 4-Hydroxy Levamisole Glucuronide; 4-Hydroxymethamphetamine; 4-Hydroxymethamphetamine Glucuronide; 4-Hydroxypropanolol; 4-Hydroxypropranolol Glucuronide; 4-Hydroxytriazolam; 4-Hydroxy Triazolam Glucuronide; 4-Hydroxyvoriconazole; 4-Hydroxyvoriconazole Glucuronide; 4-OH-midazolam; 5-Hydroxy-Sulfapyridine; 5-Hydroxy-Sulfapyridine-O-Glucuronide; 5-hydroxy-fluvastatin; 5-hydroxy-fluvastatin-glucuronide; 6-beta-OH-gliclazide; 6-beta-OH-gliclazide-glucuronide; 6-hydroxy-fluvastatin; 6-hydroxy-fluvastatin-glucuronide; 7-Aminoclonazepam; 7-beta-OH-gliclazide; 7-beta-OH-gliclazide-glucuronide; 7-hydroxy-Efavirenz; 7-hydroxy-Efavirenz Glucuronide; 8,14-Dihydroxyefavirenz; 8,14-Dihydroxyefavirenz Glucuronide; 8-hydroxy-Efavirenz; 8-hydroxy-Efavirenz Glucuronide; chenodeoxycholate; N-Hydroxylated Phenacetin; N-Hydroxylated Phenacetin Glucuronide; R-6-Hydroxywarfarin; R-6-Hydroxywarfarin Glucuronate; R-7-Hydroxywarfarin; R-7-Hydroxy Warfarin Glucuronate; R-8-Hydroxywarfarin; R-8-Hydroxywarfarin Glucuronate; S-4-Hydroxywarfarin; S-4-Hydroxywarfarin Glucuronate; S-6-Hydroxywarfarin; S-6-Hydroxywarfarin Glucuronate; Acetate; Acetyl 4-Aminobenzoylglycine; Acetyl 4-Aminobenzoylglycine Glucuronide; Acetaldehyde; N-acetyl-D-glucosamine; acetaminophen/ paracetamol; Acetaminophen Glucuronide; Acetaminophen glucuronide; N-acetylneuraminate; (R)-Acetoin; Adenine; Adenosylcobalamin; L-alanine; L-alanyl-L-aspartate; L-alanyl-L-glutamine; L-alanyl-L-glutamate; L-alanylglycine; L-alanyl-L-histidine; L-alanyl-L-leucine; L-alanyl-L-threonine; 4-Hydroxyalprazolam; 4-Hydroxyalprazolam Glucuronide; Alpha-Hydroxyalprazolam; Alpha-Hydroxyalprazolam Glucuronide; Desmethylalfentanil (AM14); Desmethylalfentanil Glucuronide (AM14 Glucuronide); AM1c (cyclosporine); AM1c-glucuronide (cyclosporine); N-(4-Hydroxyphenyl)Propanamide (AM5); N-(4-Hydroxyphenyl)Propanamide Glucuronide (AM5 Glucuronide); Desmethylnoralfentanil (AM6); Desmethylnoralfentanil Glucuronide (AM6 Glucuronide); Amiodarone; Carboxylamiodarone (M12); Carboxylamiodarone Glucuronide (M19); Amiodarone Glucuronide (M16); 4-Aminobenzoylglycine; 4-Aminobenzoylglycine Glucuronide; Oxidation Product Of M3 M6; Amantadine M6 Glucuronide; 7-Amino Nitrozepam; L-arabinose; Arbutin; L-arginine; Arsenobetaine; L-asparagine; L-aspartate; atorvastatin-acid; atorvastatin-acyl-glucuronide / G2; atorvastatin-ether-glucuronide -G1; atorvastatin-lactone; atorvastatin-lactone-ether-glucuronide / G3; (Bis-(P-Hydroxyphenyl)-Pyridyl-2-Methane; Bis-(P-Hydroxy-Phenyl)-Pyridyl-2-Methane Glucuronide; BILR 355; BILR M10; BILR M12; BILR M14; BILR M15; BILR M16; BILR M7; Bosentan; Bosentan Glucuronide; Biotin; benzoate; Benzoic Acid Glucuronide; calcium(2+); S-carboxy ibuprofen; S-carboxy ibuprofen glucuronide; Carbamazepine; Carbamazepine Glucuronide; Cadmium; CD6168; CD6168 Glucuronide; cellobiose.
Boundary reactions, extracellular space, both ways: L-cysteinylglycine; Chloramphenicol; Chloramphenicol 3-Glucuronide; Choline; Cholate; Choline sulfate; Citrate; Chloride; Celecoxib; Carboxycelecoxib; Carboxycelecoxib Glucuronide; Celecoxib Glucuronide; Clopidogrel Carboxylic Acid; Clopidogrel Acyl-Beta-D-Glucuronide; Carbon dioxide; Co2+; L-Carnitine; cerivastatin-M1; cerivastatin-M23; crotonobetaine; Cu2+; cerivastatin-M1-glucuronide; cerivastatin-M23-glucuronide; L-cysteine; Clonazepam; Deaminated Amiodarone (M5); Deaminated Amiodarone Glucuronide (M14); Diclofenac; Diclofenac Acyl Glucuronide; deoxycholic acid; Di-N-Desethylamiodarone (DDEA); Di-N-Desethylamiodarone Glucuronide Conjugate (DDEA_Glc); Desmethylastemizole; Desmethylastemozole Glucuronide; Gemcitabine; 2,2-Difluorodeoxyuridine; glycochenodeoxycholate; 1,4-Dihydroxy-2-naphthoate; Diacetyl; Digoxin; Digoxin 16-Glucuronide; Deleobuvir; Deleobuvir Glucuronide; 5-O-Desmethyl Donepezil; 6-O-Desmethyldonepezil; Donepezil Metabolite M11; Donepezil Metabolite M12; Donepezil Metabolite M13; Donepezil Metabolite M14; Donepezil Metabolite M9; Etravarine Dihydroxylated (M4, M5, M6); Etravarine Dihydroxylated Glucuronide; Dihydroxyvoriconazole; Dihydroxyvoriconazole Glucuronide; 2-deoxy-D-ribose; Dextrorphan; Dextrorphan O-Glucuronide; Efavirenz; Efavirenz Glucuronide; Eltrombopag; Eltrombopag Glucuronide (M2); Eltrombopag M3 (Glucuronide Conjugate); Eltrombopag M4 (Glucuronide Conjugate); Estradiol c; 17beta-estradiol 3-glucosiduronic acid; Estriol c; 16-Glucuronide-estriol; Estrone cytosol; estrone 3-glucosiduronic acid; Ethanol; Ezetimibe; Ezetimibe Glucuronide; Fe2+; Fe3+; Ferrichrome; Formate; D-Fructose; fluvastatin; fluvstatin-glucuronide; des-isopropyl-dihydro-fluvastatin-tetranor; des-isopropyl-dihydro-fluvastatin-tetranor-glucuronide; D-Galactose; galactitol; D-Glucosamine; gamma-butyrobetaine; glycocholate; glucuronide-conjugate of 3-methoxy-acetaminophen; D-glucose; D-glucuronate; L-glutamine; Galantamine; Galantamine Glucuronide; L-glutamate; Glycine; Glycyl-L-asparagine; Glycyl-L-aspartate; glycine betaine; Glycerol; Glycerol 3-phosphate; Gly-Cys; Glycyl-L-glutamine; Glycyl-L-glutamate; Glycylleucine; Glycyl-L-methionine; Glycylphenylalanine; Glycylproline; Glycyl-L-tyrosine; Gemfibrozil; Gemfibrozil 1-O-Beta-Glucuronide; Gemfibrozil M1 (4-Ring Hydroxylated Metabolite); Gemfibrozil M2 (Benzyl Alcohol Metabolite); Gemfibrozil M3 (Benzoic Acid Metabolite); M3 Glucuronide; M2 Glucuronide; M1 Glucuronide; glucuronide-thiomethyl-acetaminophen conjugate; proton; Water; Hydrogen sulfide; Hg2+; L-histidine; Hesperetin; Hesperetin 3,7-Diglucuronide; Hesperetin 3-O-Glucuronide (Aglycone Of Hesperidin); Hesperetin 3-O-Sulfate; Hesperetin 3-O-Glucuronide 7-Sulfate; Hesperetin 7-O-Glucuronide (Aglycone Of Hesperidin); Hesperetin 7-O-Sulfate; Hesperetin 7-O-Glucuronide 3-Sulfate; ibuprofen-S; ibuprofen acyl glucuronide; L-isoleucine; Indomethacin; Indomethacin Glucuronide; Indinavir; Indanyl Glucuronide M1; Isosorbide 5-Mononitrate; Isosorbide 5-Mononitrate 2-Beta-D-Glucuronide; potassium; Ketoprofen (2-(3-Benzoylphenyl)Propionic Acid); Ketoprofen Glucuronide; D-lactate; L-lactate; L-leucine; Losartan-E3174/ losartan-M6; Losartan; Losartan-N1-glucuronide; Losartan-M4 (glucuronide derivative); Losartan-N2-glucuronide / Losartan-M7; L-lysine.
Boundary reactions, extracellular space, both ways: Maltose; Maltohexaose; maltotriose; D-Mannose; mannotriose (beta-1,4); Midazolam; Midazolam Glucuronide; Midazolam-Glucuronide; D-Methionine; L-methionine; L-methionyl-L-alanine; L-methionine-R-sulfoxide; L-Methionine Sulfoxide; magnesium; Misonidazole; Misonidazole Glucuronide; Mn2+; D-Mannitol; Menaquinone 7; Menaquinone 8; Morphine; Morphine 3-Glucuronide; Morphine 6-Glucuronide; Metronidazole; Metronidazole Beta-D-Glucuronide; Sodium; Nicotinate; Nitrosochloramphenicol; Ammonium; Nisoldipine (M5); Nisoldipine (M5) Glucuronide; Norverapamil; Norverapamil Glucuronide; Nitrazepam, Benzalin, Neozepam; O2; O-Desmethylepigalantamine; O-Desmethylepigalantamine Glucuronide; O-Desmethylgalantamine; O-Desmethylgalantamine Glucuronide; Etravarine Monohydroxylated (M1, M2, M3); Etravarine Monohydroxylated Glucuronide (M7); P-Hydroxyphenobarbital; Phenobarbital O-Glucuronide; Ornithine; Lead; L-phenylalanine; Protoheme; p-hydroxyphenylpropionic acid; 3-(3-Hydroxyphenyl)Propionate Glucuronide; Phenacetin Glucuronide; hydrogenphosphate; (R)-Pantothenate; L-proline; Probenecid; Probenecid Acyl Beta-D-Glucuronide; Prontosil; Prontosil Glucuronide; Propranolol; Propranolol Glucuronide; Paroxetine Mi; Paroxetine Mii; Paroxetine Mii Glucuronide; Paroxetine Mi Glucuronide; Putrescine; pitavastatin; pitavastatin-glucuronide; pullulan (n=1200 repeat units, alpha-1,4 and alph-1,6 bounds); pravastatin; pravastatin glucuronide; Ubiquinone-8; R406; Lactam N-Glucuronide Of R406; R529; Glucuronide R529; Regorafenib; regorafenib-N-ß-glucuronide; Repaglinide; Repaglinide Acyl-Beta-D-Glucuronide; D-ribose; Riboflavin; SKF 104557 (N-Despropyl Ropinirole); SKF 104557 Carbamyl Glucuronide; SKF 96990; SKF 96990 Glucuronide; Hydroxy Ropinirole; SKF 89124 Glucuronide; rosuvastatin; rosuvastatin-glucuronide; Salicin; Sb-611855 (Intermediate Of M3); Sb_Y (Intermediate Of M4); D-glucitol; SCH 488128; SCH 57871; SCH 57871 Glucuronide; L-serine; Nw 1689 (N-Dealkylated Safinamide); Nw 1689 Acyl Glucuronide; Sulfathiazole; Sulfathiazole Glucuronide; simvastatin-acyl-glucuronide; 2-Sulfamoylacetylphenol; 2-Sulfamoylacetylphenol Glucuronide; simvastatin dihydroxy acid form; SN-38; SN38 glucuronide; sulfate; Spermidine; Sulfinpyrazone; Sulfinpyrazone Glucuronide; Sulfinpyrazone Sulfone; Sulfinpyrazone Sulfone Glucuronide; Sitagliptin; Sitagliptin M3 (Ether Glucuronide Conjugate Of A Hydroxylated Derivative); Sitagliptin M4 (N-Carbomyl Glucuronide Conjugate); Succinate; Sucrose; N-(2-Methyl-3-Chlorophenyl)-Anthranilic Acid; Taurine; taurocholate; taurochenodeoxycholate; Taurodeoxycholic acid; Troglitazone; Troglitazone Glucuronide; Thiamin; L-threonine; thiomethyl-sulphoxide-conjugate-acetaminophen; Tolfenamic Acid; Tolfenamic Acid 1A; Tolfenamic Acid 1B; Tolfenamic Acid 1X; Tolfenamic Acid 2; Tolfenamic Acid 2A; Tolfenamic Acid 3; Tolfenamic Acid 4; N-(2-Hydroxymethyl-3-Chlorophenyl)-Anthranilic Acid; N-(2-Hydroxymethyl-3-Chloro-4-Hydroxyphenyl)-Anthranilic Acid; N-(2-Formyl-3-Chlorophenyl) Anthranilic Acid; N-(2-Methyl-3- Chloro-4-Hydroxyphenyl)-Anthranilic Acid; Tolfenamic Acid M4A; N-(2-Methyl-3-Chloro-5-Hydroxyphenyl)-Anthranilic Acid; Tolfenamic Acid M5A; Tolfenamic Acid M5B; N-(2-Carboxy-3-Chlorophenyl)-Anthranilic Acid; N-(2-Methyl-3-Chloro-4-Metoxyphenyl)-Anthranilic Acid; Telmisartan; Telmisartan Glucuronide; thiomethyl-conjugate-acetaminophen; Tolcapone; Tolcapone N-Acetyl Amino Metabolite.
Boundary reactions, extracellular space, both ways: Tolcapone N-Acetyl Amino Glucuronide; Tolcapone Amine Derivative; Tolcapone Amine Glucuronide; Tolcapone 3-Beta-D-Glucuronide; Tempol 1-O-Glucuronide And 4-O-Glucoside; Tempol 4-O-Glucoside; Tempol 4-O-Glucuronide; Tempol Hydroxylamine; Trehalose; L-tryptophan; thiomethyl-sulphoxide-acetaminophen-glucuronide; L-tyrosine; uracil; Urea; L-valine; Xanthine; Zinc.